Cardiolipin Biosynthesis CL(22:6(4Z,7Z,10Z,13Z,16Z,19Z)/18:0/18:0/16:1(9Z)) (SMP0239275)

Organism: Homo sapiens
Category: Metabolite Pathway / Metabolic

Summary
Cardiolipin (CL) is an important component of the inner mitochondrial membrane where it constitutes about 20% of the total lipid composition. It is essential for the optimal function of numerous enzymes that are involved in mitochondrial energy metabolism (Wikipedia). Cardiolipin biosynthesis occurs mainly in the mitochondria, but there also exists an alternative synthesis route for CDP-diacylglycerol that takes place in the endoplasmic reticulum. This second route may supplement this pathway. All membrane-localized enzymes are coloured dark green in the image. First, dihydroxyacetone phosphate (or glycerone phosphate) from glycolysis is used by the cytosolic enzyme glycerol-3-phosphate dehydrogenase [NAD(+)] to synthesize sn-glycerol 3-phosphate. Second, the mitochondrial outer membrane enzyme glycerol-3-phosphate acyltransferase esterifies an acyl-group to the sn-1 position of sn-glycerol 3-phosphate to form 1-acyl-sn-glycerol 3-phosphate (lysophosphatidic acid or LPA). Third, the enzyme 1-acyl-sn-glycerol-3-phosphate acyltransferase converts LPA into phosphatidic acid (PA or 1,2-diacyl-sn-glycerol 3-phosphate) by esterifying an acyl-group to the sn-2 position of the glycerol backbone. PA is then transferred to the inner mitochondrial membrane to continue cardiolipin synthesis. Fourth, magnesium-dependent phosphatidate cytidylyltransferase catalyzes the conversion of PA into CDP-diacylglycerol. Fifth, CDP-diacylglycerol--glycerol-3-phosphate 3-phosphatidyltransferase synthesizes phosphatidylglycerophosphate (PGP). Sixth, phosphatidylglycerophosphatase and protein-tyrosine phosphatase dephosphorylates PGP to form phosphatidylglycerol (PG). Last, cardiolipin synthase catalyzes the synthesis of cardiolipin by transferring a phosphatidyl group from a second CDP-diacylglycerol to PG. It requires a divalent metal cation cofactor.

Reactions among these elements
1. Dihydroxyacetone phosphate + NADH => Glycerol 3-phosphate + NAD; catalysed by Glycerol-3-phosphate dehydrogenase [NAD(+)], cytoplasmic (GPD1)
2. Docosahexaenoyl-CoA + Glycerol 3-phosphate => Coenzyme A + LysoPA(22:6(4Z,7Z,10Z,13Z,16Z,19Z)/0:0); catalysed by Glycerol-3-phosphate acyltransferase (GPAM)
3. LysoPA(22:6(4Z,7Z,10Z,13Z,16Z,19Z)/0:0) + Stearoyl-CoA => PA(22:6(4Z,7Z,10Z,13Z,16Z,19Z)/18:0) + Coenzyme A; catalysed by 1-Acyl-sn-glycerol-3-phosphate acyltransferase epsilon (AGPAT5)
4. Cytidine triphosphate + PA(22:6(4Z,7Z,10Z,13Z,16Z,19Z)/18:0) => Pyrophosphate + CDP-DG(22:6(4Z,7Z,10Z,13Z,16Z,19Z)/18:0); catalysed by Phosphatidate cytidylyltransferase 2 (CDS2)
5. CDP-DG(22:6(4Z,7Z,10Z,13Z,16Z,19Z)/18:0) + Glycerol 3-phosphate => PGP(22:6(4Z,7Z,10Z,13Z,16Z,19Z)/18:0) + Cytidine monophosphate; catalysed by CDP-diacylglycerol--glycerol-3-phosphate 3-phosphatidyltransferase, mitochondrial (PGS1)

Proteins
Glycerol-3-phosphate dehydrogenase [NAD(+)], cytoplasmic (GPD1, P21695); 1-Acyl-sn-glycerol-3-phosphate acyltransferase epsilon (AGPAT5, Q9NUQ2); Phosphatidate cytidylyltransferase 2 (CDS2, O95674); CDP-diacylglycerol--glycerol-3-phosphate 3-phosphatidyltransferase, mitochondrial (PGS1, Q32NB8); Phosphatidylglycerophosphatase and protein-tyrosine phosphatase 1 (PTPMT1, Q8WUK0); Cardiolipin synthase (CRLS1, Q9UJA2); Glycerol-3-phosphate acyltransferase

Genes in the diagram
GPAM

Metabolites
CDP-DG(18:0/16:1(9Z)); CDP-DG(22:6(4Z,7Z,10Z,13Z,16Z,19Z)/18:0); Coenzyme A; Cytidine monophosphate; Cytidine triphosphate; Dihydroxyacetone phosphate; Docosahexaenoyl-CoA; Glycerol 3-phosphate; Hydrogen Ion; LysoPA(22:6(4Z,7Z,10Z,13Z,16Z,19Z)/0:0); NAD; NADH; PA(22:6(4Z,7Z,10Z,13Z,16Z,19Z)/18:0); PG(16:0/16:0); PGP(22:6(4Z,7Z,10Z,13Z,16Z,19Z)/18:0); Phosphate; Pyrophosphate; Stearoyl-CoA; Water

References
PMID 16678169, PMID 21173190, PMID 22409430, PMID 16460752, PMID 24549054, PMID 7772607, PMID 14702039, PMID 17974005